EMBL GEMs Abiotrophia defectiva ATCC 49176: Nucleotide Salvage Pathway
Organism: Abiotrophia defectiva ATCC 49176
77 reactions and 33 genes.
The model file names no subsystems; reactions are grouped by the subsystem or pathway that their identifiers have in BiGG, VMH, KEGG or MetaCyc, so a group may be only a fragment of its pathway.

- 2',3'-Cyclic UMP + H2O -> 3'-UMP + H+ in the periplasm. 2',3'-cyclic-nucleotide phosphodiesterase (UMP) (periplasm) (EC 3.1.4.16), encoded by FOC79_RS04910 [WP_035364777_1].
- 3'-UMP + H2O -> Phosphate + Uridine in the periplasm. 3'-nucleotidase (UMP) (periplasm) (EC 3.1.3.6), encoded by FOC79_RS04910 [WP_035364777_1].
- 2',3'-Cyclic CMP + H2O -> 3'-cmp + H+ in the periplasm. 2',3'-cyclic-nucleotide phosphodiesterase (CMP) (periplasm) (EC 3.1.4.16), encoded by FOC79_RS04910 [WP_035364777_1].
- 3'-cmp + H2O -> Cytidine + Phosphate in the periplasm. 3'-nucleotidase (CMP) (periplasm) (EC 3.1.3.6), encoded by FOC79_RS04910 [WP_035364777_1].
- 2',3'-Cyclic AMP + H2O -> 3'-AMP + H+ in the periplasm. 2',3'-cyclic-nucleotide phosphodiesterase (AMP) (periplasm) (EC 3.1.4.16), encoded by FOC79_RS04910 [WP_035364777_1].
- 3'-AMP + H2O -> Adenosine + Phosphate in the periplasm. 3'-nucleotidase (AMP) (periplasm) (EC 3.1.3.6), encoded by FOC79_RS04910 [WP_035364777_1].
- AMP + ATP <-> 2 ADP in the cytosol. Adenylate kinase (EC 2.7.4.3), encoded by FOC79_RS03405 [WP_035364040_1].
- AMP + GTP <-> ADP + GDP in the cytosol. Adentylate kinase (GTP) (EC 2.7.4.4), no gene assigned.
- ATP + H+ + H2O -> ITP + Ammonium in the cytosol. ATP amine hydrolysis (spontaneous) (EC 3.5.4.18), spontaneous (no gene).
- AMP + ITP <-> ADP + IDP in the cytosol. Adentylate kinase (ITP), no gene assigned.
- H2O + ITP -> H+ + IDP + Phosphate in the cytosol. Nucleoside-triphosphatase (ITP) (EC 3.6.1.5), encoded by rsgA [WP_035363809_1].
- H2O + ITP -> H+ + IMP + Diphosphate in the cytosol. Nucleoside triphosphate pyrophosphorylase (itp) (EC 3.6.1.8), encoded by FOC79_RS00935 [WP_035363850_1].
- H2O + IMP -> Inosine + Phosphate in the cytosol. 5'-nucleotidase (IMP) (EC 3.1.3.5), encoded by FOC79_RS04910 [WP_035364777_1].
- Inosine + Phosphate <-> Hypoxanthine + Alpha-D-Ribose 1-phosphate in the cytosol. Purine-nucleoside phosphorylase (Inosine) (EC 2.4.2.15), encoded by FOC79_RS00665 [WP_023390842_1] or deoD [WP_023392200_1].
- Hypoxanthine + 5-Phospho-alpha-D-ribose 1-diphosphate -> IMP + Diphosphate in the cytosol. Hypoxanthine phosphoribosyltransferase (Hypoxanthine) (EC 2.4.2.8), encoded by hpt [WP_023392480_1].
- Deoxyinosine + Phosphate <-> 2-Deoxy-D-ribose 1-phosphate + Hypoxanthine in the cytosol. Purine-nucleoside phosphorylase (Deoxyinosine) (EC 2.4.2.4), encoded by FOC79_RS00665 [WP_023390842_1] or deoD [WP_023392200_1].
- Deoxyuridine + Phosphate <-> 2-Deoxy-D-ribose 1-phosphate + Uracil in the cytosol. Deoxyuridine phosphorylase (EC 2.4.2.4), encoded by FOC79_RS00665 [WP_023390842_1] or FOC79_RS01750 [WP_023391118_1].
- Deoxyadenosine + Phosphate <-> 2-Deoxy-D-ribose 1-phosphate + Adenine in the cytosol. Purine-nucleoside phosphorylase (Deoxyadenosine) (EC 2.4.2.1), encoded by FOC79_RS00665 [WP_023390842_1] or deoD [WP_023392200_1].
- Deoxyguanosine + Phosphate <-> 2-Deoxy-D-ribose 1-phosphate + Guanine in the cytosol. Purine-nucleoside phosphorylase (Deoxyguanosine) (EC 2.4.2.4), encoded by FOC79_RS00665 [WP_023390842_1] or deoD [WP_023392200_1].
- Phosphate + Thymidine <-> 2-Deoxy-D-ribose 1-phosphate + Thymine in the cytosol. Thymidine phosphorylase (EC 2.4.2.4), encoded by FOC79_RS01750 [WP_023391118_1].
- Guanine + 5-Phospho-alpha-D-ribose 1-diphosphate -> GMP + Diphosphate in the cytosol. Guanine phosphoribosyltransferase (EC 2.4.2.8), encoded by FOC79_RS08345 [WP_023392013_1] or hpt [WP_023392480_1].
- ATP + GMP <-> ADP + GDP in the cytosol. Guanylate kinase (GMP:ATP) (EC 2.7.4.8), encoded by gmk [WP_023390785_1].
- GMP + H2O -> Guanosine + Phosphate in the cytosol. 5'-nucleotidase (GMP) (EC 3.1.3.5), encoded by FOC79_RS03785 [WP_023391544_1] or FOC79_RS04910 [WP_035364777_1].
- Guanosine + Phosphate <-> Guanine + Alpha-D-Ribose 1-phosphate in the cytosol. Purine-nucleoside phosphorylase (Guanosine) (EC 2.4.2.15), encoded by FOC79_RS00665 [WP_023390842_1] or deoD [WP_023392200_1].
- Adenosine + Phosphate <-> Adenine + Alpha-D-Ribose 1-phosphate in the cytosol. Purine-nucleoside phosphorylase (Adenosine) (EC 2.4.2.1), encoded by FOC79_RS00665 [WP_023390842_1] or deoD [WP_023392200_1].
- Adenine + 5-Phospho-alpha-D-ribose 1-diphosphate -> AMP + Diphosphate in the cytosol. Adenine phosphoribosyltransferase (EC 2.4.2.8), encoded by FOC79_RS08345 [WP_023392013_1].
- Phosphate + Xanthosine <-> Alpha-D-Ribose 1-phosphate + Xanthine in the cytosol. Purine-nucleoside phosphorylase (Xanthosine) (EC 2.4.2.1), encoded by FOC79_RS00665 [WP_023390842_1] or deoD [WP_023392200_1].
- Phosphate + Uridine <-> Alpha-D-Ribose 1-phosphate + Uracil in the cytosol. Pyrimidine-nucleoside phosphorylase (uracil) (EC 2.4.2.3), encoded by FOC79_RS01750 [WP_023391118_1].
- 5-Phospho-alpha-D-ribose 1-diphosphate + Uracil -> Diphosphate + UMP in the cytosol. Uracil phosphoribosyltransferase (EC 2.4.2.9), encoded by pyrR [WP_023390700_1] or upp [WP_023391095_1].
- H2O + UMP -> Phosphate + Uridine in the cytosol. 5'-nucleotidase (UMP) (EC 3.1.3.5), encoded by FOC79_RS03785 [WP_023391544_1] or FOC79_RS07440 [WP_023391826_1] or FOC79_RS04910 [WP_035364777_1].
- ATP + Uridine -> ADP + H+ + UMP in the cytosol. Uridine kinase  ATPUridine (EC 2.7.1.48), encoded by udk [WP_035363815_1].
- ATP + UMP <-> ADP + UDP in the cytosol. UMP kinase (EC 2.7.4.4), encoded by cmk [WP_023390834_1] or pyrH [WP_023392068_1].
- GTP + Uridine -> GDP + H+ + UMP in the cytosol. Uridine kinase (GTP:Uridine) (EC 2.7.1.48), encoded by udk [WP_035363815_1].
- 5-Phospho-alpha-D-ribose 1-diphosphate + Xanthine -> Diphosphate + Xanthosine 5'-phosphate in the cytosol. Xanthine phosphoribosyltransferase (EC 2.4.2.8), encoded by purR [WP_023391321_1].
- H2O + Xanthosine 5'-phosphate -> Phosphate + Xanthosine in the cytosol. 5'-nucleotidase (XMP) (EC 3.1.3.5), encoded by FOC79_RS03785 [WP_023391544_1] or FOC79_RS04910 [WP_035364777_1].
- ATP + CMP <-> ADP + CDP in the cytosol. Cytidylate kinase (CMP) (EC 2.7.4.25), encoded by cmk [WP_023390834_1].
- CDP + Reduced thioredoxin -> DCDP + H2O + Oxidized thioredoxin in the cytosol. Ribonucleoside-diphosphate reductase (CDP) (EC 1.17.4.1), encoded by trxA [WP_023391922_1] or FOC79_RS09140 [WP_023392177_1] or (nrdE [WP_023391005_1] and WP_035364401.1).
- ATP + DCMP <-> ADP + DCDP in the cytosol. Cytidylate kinase (dCMP) (EC 2.7.4.25), encoded by cmk [WP_023390834_1].
- ATP + DCDP <-> ADP + DCTP in the cytosol. Nucleoside-diphosphate kinase (ATP:dCDP) (EC 2.7.4.6), no gene assigned.
- DCTP + H2O -> DCMP + H+ + Diphosphate in the cytosol. Nucleoside triphosphate pyrophosphorylase (dctp) (EC 3.6.1.65), encoded by FOC79_RS04175 [WP_023392561_1] or FOC79_RS06005 [WP_035364828_1].
- DCMP + H2O -> Deoxycytidine + Phosphate in the cytosol. 5'-nucleotidase (dCMP) (EC 3.1.3.89), encoded by FOC79_RS03785 [WP_023391544_1].
- Deoxycytidine + H+ + H2O -> Deoxyuridine + Ammonium in the cytosol. Deoxycytidine deaminase (EC 3.5.4.5), encoded by FOC79_RS07700 [WP_023391879_1].
- ATP + Deoxyuridine -> ADP + DUMP + H+ in the cytosol. Deoxyuridine kinase (ATP:Deoxyuridine) (EC 2.7.1.21), encoded by FOC79_RS01660 [WP_035363922_1].
- DUMP + H2O -> Deoxyuridine + Phosphate in the cytosol. 5'-nucleotidase (dUMP) (EC 3.1.3.89), encoded by FOC79_RS03785 [WP_023391544_1] or FOC79_RS07440 [WP_023391826_1].
- DUMP + 5,10-Methylenetetrahydrofolate -> 7,8-Dihydrofolate + DTMP in the cytosol. Thymidylate synthase (EC 2.1.1.45), encoded by FOC79_RS09350 [WP_023390680_1] or FOC79_RS00220 [WP_035363802_1].
- ATP + DTMP <-> ADP + DTDP in the cytosol. DTMP kinase (EC 2.7.4.9), encoded by tmk [WP_023391529_1].
- ATP + DTDP <-> ADP + DTTP in the cytosol. Nucleoside-diphosphate kinase (ATP:dTDP) (EC 2.7.4.6), no gene assigned.
- DTMP + H2O -> Phosphate + Thymidine in the cytosol. 5'-nucleotidase (dTMP) (EC 3.1.3.89), encoded by FOC79_RS03785 [WP_023391544_1] or FOC79_RS07440 [WP_023391826_1].
- ATP + Thymidine -> ADP + DTMP + H+ in the cytosol. Thymidine kinase (ATP:thymidine) (EC 2.7.1.21), encoded by FOC79_RS01660 [WP_035363922_1].
- ATP + DUMP <-> ADP + DUDP in the cytosol. Uridylate kinase (dUMP) (EC 2.7.4.9), encoded by cmk [WP_023390834_1] or tmk [WP_023391529_1] or pyrH [WP_023392068_1].
- ATP + DUDP <-> ADP + DUTP in the cytosol. Nucleoside-diphosphate kinase (ATP:dUDP) (EC 2.7.4.6), no gene assigned.
- DUTP + H2O -> DUMP + H+ + Diphosphate in the cytosol. DUTP diphosphatase (EC 3.6.1.23), encoded by FOC79_RS04200 [WP_023392554_1].
- ATP + DAMP <-> ADP + DADP in the cytosol. Deoxyadenylate kinase (EC 2.7.4.3), encoded by FOC79_RS00890 [WP_023390886_1] or FOC79_RS03405 [WP_035364040_1].
- DATP + H+ + H2O -> DITP + Ammonium in the cytosol. DATP amine hydrolysis (spontaneous), spontaneous (no gene).
- DITP + H2O -> DIMP + H+ + Diphosphate in the cytosol. Nucleoside triphosphate pyrophosphorylase (ditp) (EC 3.6.1.66), encoded by FOC79_RS00935 [WP_035363850_1].
- DIMP + H2O -> Deoxyinosine + Phosphate in the cytosol. 5'-nucleotidase (dIMP), no gene assigned.
- ATP + DGMP <-> ADP + DGDP in the cytosol. Deoxyguanylate kinase (dGMP:ATP) (EC 2.7.4.8), encoded by gmk [WP_023390785_1].
- ATP + DGDP <-> ADP + DGTP in the cytosol. Nucleoside-diphosphate kinase (ATP:dGDP) (EC 2.7.4.6), no gene assigned.
- DGTP + H2O -> Deoxyguanosine + Inorganic triphosphate in the cytosol. Nucleoside triphosphate tripolyhydrolase (EC 3.1.5.1), encoded by dgt [WP_023391691_1].
- GTP + H+ + H2O -> Ammonium + XTP in the cytosol. GTP amine hydrolysis (spontaneous), spontaneous (no gene).
- H2O + XTP -> H+ + Diphosphate + Xanthosine 5'-phosphate in the cytosol. Nucleoside triphosphate pyrophosphorylase (xtp) (EC 3.6.1.66), encoded by FOC79_RS00935 [WP_035363850_1].
- ATP + UDP <-> ADP + UTP in the cytosol. Nucleoside-diphosphate kinase (ATP:UDP) (EC 2.7.4.6), no gene assigned.
- ATP + H+ + Nicotinate D-ribonucleotide <-> Deamino-NAD+ + Diphosphate in the cytosol. Nicotinate-nucleotide adenylyltransferase (EC 2.7.7.18), encoded by nadD [WP_023391140_1].
- CMP + H2O -> Cytidine + Phosphate in the cytosol. 5'-nucleotidase (CMP) (EC 3.1.3.91), encoded by FOC79_RS03785 [WP_023391544_1] or FOC79_RS04910 [WP_035364777_1].
- Cytidine + H+ + H2O -> Ammonium + Uridine in the cytosol. Cytidine deaminase (EC 3.5.4.5), encoded by FOC79_RS07700 [WP_023391879_1].
- ATP + Cytidine -> ADP + CMP + H+ in the cytosol. ATP:cytidine 5'-phosphotransferase (EC 2.7.1.48), encoded by udk [WP_035363815_1].
- Cytidine + GTP -> CMP + GDP + H+ in the cytosol. Cytidine kinase (GTP) (EC 2.7.1.48), encoded by udk [WP_035363815_1].
- DAMP + H2O -> Deoxyadenosine + Phosphate in the cytosol. 5'-nucleotidase (dAMP) (EC 3.1.3.89), encoded by FOC79_RS03785 [WP_023391544_1].
- AMP + H2O -> Adenosine + Phosphate in the cytosol. 5'-nucleotidase (AMP) (EC 3.1.3.5), encoded by FOC79_RS03785 [WP_023391544_1] or FOC79_RS04910 [WP_035364777_1].
- DGMP + H2O -> Deoxyguanosine + Phosphate in the cytosol. 5'-nucleotidase (dGMP) (EC 3.1.3.89), encoded by FOC79_RS03785 [WP_023391544_1].
- GTP + H2O -> GDP + H+ + Phosphate in the cytosol. Nucleoside-triphosphatase (GTP) (EC 3.6.5.6), encoded by rsgA [WP_035363809_1].
- CTP + H2O -> CDP + H+ + Phosphate in the cytosol. Nucleoside-triphosphatase (CTP) (EC 3.6.1.5), encoded by rsgA [WP_035363809_1].
- CTP + H2O -> CMP + H+ + Diphosphate in the cytosol. Nucleoside triphosphate pyrophosphorylase (ctp) (EC 3.6.1.8), encoded by FOC79_RS04175 [WP_023392561_1] or FOC79_RS06005 [WP_035364828_1].
- GTP + H2O -> Guanosine + Inorganic triphosphate in the cytosol. Nucleoside triphosphate tripolyhydrolase, encoded by dgt [WP_023391691_1].
- ADP + Reduced thioredoxin -> DADP + H2O + Oxidized thioredoxin in the cytosol. Ribonucleoside-diphosphate reductase (ADP) (EC 1.17.4.1), encoded by trxA [WP_023391922_1] or FOC79_RS09140 [WP_023392177_1].
- GDP + Reduced thioredoxin -> DGDP + H2O + Oxidized thioredoxin in the cytosol. Ribonucleoside-diphosphate reductase (GDP) (EC 1.17.4.1), encoded by trxA [WP_023391922_1] or FOC79_RS09140 [WP_023392177_1] or (nrdE [WP_023391005_1] and WP_035364401.1).
- Reduced thioredoxin + UDP -> DUDP + H2O + Oxidized thioredoxin in the cytosol. Ribonucleoside-diphosphate reductase (UDP) (EC 1.17.4.1), encoded by trxA [WP_023391922_1] or FOC79_RS09140 [WP_023392177_1].